One subsystem of metaCycRxns (SysBioChalmers/RAVEN), a genome-scale metabolic model of an organism or community that the file does not name: 5 reactions.

reaction | equation | compartment | EC | gene rule | PMID
dTTP:alpha-D-glucose-1-phosphate thymidylyltransferase | Glucose-1-phosphate + H+ + TTP => dTDPglucose + PPi | several | 2.7.7.24 | - | -
dTDPglucose 4,6-hydro-lyase | dTDPglucose => dTDP-4-oxo-6-deoxy-D-glucose + H2O | several | 4.2.1.46 | - | -
FdtA | dTDP-4-oxo-6-deoxy-D-glucose => TDP-3-keto-6-deoxy--alphaD-galactose | several | 5.3.2.3 | - | -
dTDP-3-amino-3,6-dideoxy-alpha-D-galactopyranose transaminase | 2-Oxoglutarate + dTDP-3-amino-3,6-dideoxy-alpha-D-galactopyranose <=> TDP-3-keto-6-deoxy--alphaD-galactose + L-Glutamate | several | 2.6.1.90 | - | -
bifunctional ketoisomerase / Nacetyltransferase | Acetyl-CoA + dTDP-3-amino-3,6-dideoxy-alpha-D-galactopyranose => CoA + dTDP-3-N-acetyl-alpha-D-fucosamine + H+ | several | 2.3.1.197 | - | -

Subsystem: dTDP-3-acetamido-alpha-D-fucose biosynthesis